One subsystem of blankName (QuantitativeBiology/ai-hackathon-humangem), a genome-scale metabolic model of Homo sapiens: 25 reactions and 75 genes.

reaction | equation | compartment | EC | gene rule | PMID
D-Glucosyl-N-acylsphingosine glucohydrolase | glucosylceramide pool + H2O => ceramide pool + glucose | lysosome | 3.2.1.45 | GBA1 or SAPCD1 | -
3beta-Hydroxyandrost-5-en-17-one 3-sulfate sulfohydrolase | dehydroepiandrosterone sulfate + H2O => dehydroepiandrosterone + H+ + sulfate | cytosol | 3.1.6.2 | STS | -
Sphingomyelin cholinephosphohydrolase | H2O + SM pool => ceramide pool + H+ + phosphocholine | lysosome | 3.1.4.12 | SMPD3 or SMPD2 or SMPD4 or SMPD1 or ENPP7 | -
MAR00808 | globoside + H2O => globotriaosylceramide + N-acetylgalactosamine | lysosome | 3.2.1.52 | HEXB or HEXD or HEXA | -
MAR00804 | globotriaosylceramide + H2O => galactose + LacCer pool | lysosome | 3.2.1.52 | HEXB or HEXD or HEXA | -
MAR00832 | GM1 + H2O => galactose + GM2 | lysosome | 3.2.1.23 | LCT and GLB1L and GLB1 and TMPPE | -
MAR00835 | GM2 + GM2A => GM2A-GM2 | lysosome | - | GM2A | -
MAR00836 | GM2A-GM2 + H2O => GM2A + GM3 + N-acetylgalactosamine | lysosome | 3.2.1.52 | HEXB or HEXD or HEXA | -
MAR00826 | GM3 + H2O => LacCer pool + N-acetylneuraminate | lysosome | 3.2.1.18 | NEU2 or NEU3 or NEU4 or NEU1 | -
Acylneuraminyl hydrolase | H2O + GM4 => D-galactosyl-N-acylsphingosine + H+ + N-acetylneuraminate | lysosome | 3.2.1.18 | NEU2 or TICRR or NEU3 or NEU4 or NEU1 | -
3'-Phosphoadenylylsulfate:galactosylceramide 3'-sulfotransferase | D-galactosyl-N-acylsphingosine + PAPS => H+ + PAP + sulfatide | lysosome | 2.8.2.11 | GAL3ST1 | -
Sulfatide sulfohydrolase | H2O + sulfatide => D-galactosyl-N-acylsphingosine + H+ + sulfate | lysosome | 3.1.6.8 | ARSD or ARSA or ARSL | -
MAR00793 | D-galactosyl-N-acylsphingosine + H2O => ceramide pool + glucose | lysosome | 3.2.1.46 | GALC | -
MAR00914 | H2O + psychosine => galactose + sphingosine | lysosome | 3.2.1.46 | GALC | 8281145
3'-Phosphoadenylylsulfate:galactosylsphingosine sulfotransferase | PAPS + psychosine <=> H+ + PAP + psychosine sulfate | cytosol | 2.8.2.11 | GAL3ST1 | 1330860, 1330860, 1330860, 1330860
UDP-alpha-D-galactose:N-acylsphingosine D-galactosyltransferase | ceramide pool + UDP-galactose => D-galactosyl-N-acylsphingosine + H+ + UDP | cytosol | 2.4.1.45 | UGT8 | 9125199, 423891, 423891, 423891, 9125199, 9125199
MAR00924 | D-galactosyl-N-acylsphingosine + UDP-galactose => digalactosylceramide + H+ + UDP | cytosol | 2.4.1.- | GLT8D1 or B4GALT7 or PIGV or PIGB or POMGNT1 or B4GALT1 or UGGT2 or GALNT7 or B4GALT2 or A4GNT or B4GALT6 or PIGZ or GLT8D2 or B4GALT4 or GCNT7 or STT3A or UGGT1 or B4GALNT3 or PIGM or OGT or GBGT1 or B3GNT7 or B4GALT5 or B4GALT3 or B3GALT2 or B3GALNT2 or STT3B or B4GALNT2 or MGAT5B or B3GNT2 or B3GALT1 or FUT9 or POFUT3 or QTGAL or B3GNT4 or B3GNT5 or B3GNT8 or B3GNT3 or FUT7 or B4GALNT4 or B3GALT5 or B3GLCT or FUT4 or POFUT4 or B3GNT6 or GLT6D1 or B3GNT9 or ALG1L2 | 7930586, 7930586, 7930586
UDP-alpha-D-galactose:N-acylsphingosine D-galactosyltransferase | ceramide pool + UDP-galactose => D-galactosyl-N-acylsphingosine + H+ + UDP | Golgi apparatus | 2.4.1.45 | UGT8 | 9125199, 423891, 423891, 423891, 9125199, 9125199
MAR00925 | D-galactosyl-N-acylsphingosine + UDP-galactose => digalactosylceramide + H+ + UDP | Golgi apparatus | 2.4.1.- | GLT8D1 or B4GALT7 or PIGV or PIGB or POMGNT1 or B4GALT1 or UGGT2 or GALNT7 or B4GALT2 or A4GNT or B4GALT6 or PIGZ or GLT8D2 or B4GALT4 or GCNT7 or STT3A or UGGT1 or B4GALNT3 or PIGM or OGT or GBGT1 or B3GNT7 or B4GALT5 or B4GALT3 or B3GALT2 or B3GALNT2 or STT3B or B4GALNT2 or MGAT5B or B3GNT2 or B3GALT1 or FUT9 or POFUT3 or QTGAL or B3GNT4 or B3GNT5 or B3GNT8 or B3GNT3 or FUT7 or B4GALNT4 or B3GALT5 or B3GLCT or FUT4 or POFUT4 or B3GNT6 or GLT6D1 or B3GNT9 or ALG1L2 | 7930586, 7930586, 7930586
UDP-alpha-D-galactose:N-acylsphingosine D-galactosyltransferase | ceramide pool + UDP-galactose => D-galactosyl-N-acylsphingosine + H+ + UDP | endoplasmic reticulum | 2.4.1.45 | UGT8 | 9125199, 423891, 423891, 423891, 9125199, 9125199
UDP-alpha-D-galactose:beta-D-glucosyl-(1<->1)-ceramide 4-beta-D-galactosyltransferase | glucosylceramide pool + UDP-galactose => H+ + LacCer pool + UDP | cytosol | 2.4.1.- | GLT8D1 or B4GALT7 or PIGV or PIGB or POMGNT1 or B4GALT1 or UGGT2 or GALNT7 or B4GALT2 or A4GNT or B4GALT6 or PIGZ or GLT8D2 or B4GALT4 or GCNT7 or STT3A or UGGT1 or B4GALNT3 or PIGM or OGT or GBGT1 or B3GNT7 or B4GALT5 or B4GALT3 or B3GALT2 or B3GALNT2 or STT3B or B4GALNT2 or MGAT5B or B3GNT2 or B3GALT1 or FUT9 or POFUT3 or QTGAL or B3GNT4 or B3GNT5 or B3GNT8 or B3GNT3 or FUT7 or B4GALNT4 or B3GALT5 or B3GLCT or FUT4 or POFUT4 or B3GNT6 or GLT6D1 or B3GNT9 or ALG1L2 | 11172001, 11172001, 11172001
N-Acylsphingosine Galactosyltransferase | UDP-galactose + ceramide pool => H+ + UDP + D-galactosyl-N-acylsphingosine | extracellular | 2.4.1.47 | - | 423891, 9125199
N-Acylsphingosine Galactosyltransferase | UDP-galactose + ceramide pool => H+ + UDP + D-galactosyl-N-acylsphingosine | nucleus | 2.4.1.47 | - | 423891, 9125199
Galactosylceramide Sulfotransferase | PAPS + psychosine => H+ + PAP + psychosine sulfate | Golgi apparatus | 2.8.2.11 | GAL3ST1 | 1330860
Galactosylceramide Sulfotransferase | PAPS + Galactosyl Glucosyl Ceramide => PAP + lactosylceramide sulfate | Golgi apparatus | 2.8.2.11 | GAL3ST1 | 1330860

Genes: GBA1, SAPCD1, ARSD, ARSA, ARSL, GAL3ST1, GALC, STS, SMPD3, SMPD2, SMPD4, SMPD1, ENPP7, HEXB, HEXD, HEXA, NEU2, NEU3, NEU4, NEU1, LCT, GLB1L, GLB1, TMPPE, TICRR, GM2A, UGT8, GLT8D1, B4GALT7, PIGV, PIGB, POMGNT1, B4GALT1, UGGT2, GALNT7, B4GALT2, A4GNT, B4GALT6, PIGZ, GLT8D2, B4GALT4, GCNT7, STT3A, UGGT1, B4GALNT3, PIGM, OGT, GBGT1, B3GNT7, B4GALT5, B4GALT3, B3GALT2, B3GALNT2, STT3B, B4GALNT2, MGAT5B, B3GNT2, B3GALT1, FUT9, POFUT3, QTGAL, B3GNT4, B3GNT5, B3GNT8, B3GNT3, FUT7, B4GALNT4, B3GALT5, B3GLCT, FUT4, POFUT4, B3GNT6, GLT6D1, B3GNT9, ALG1L2

Subsystem: Glycosphingolipid metabolism